Heme synthesis in Bacillus cereus VD133
Subsystem of AGORA2 Bacillus cereus VD133, a genome-scale metabolic model of Bacillus cereus VD133, version 2.01. It holds 10 reactions and 16 genes.

1. glutamate-1-semialdehyde aminotransferase (G1SAT), EC 5.4.3.8
   L-Glutamate 1-semialdehyde <-> 5-Amino-4-oxopentanoate  (cytosol)
   Genes: IIU_RS26570 or IIU_RS15500

2. Porphobilinogen Synthase (PPBNGS), EC 4.2.1.24
   2 5-Amino-4-oxopentanoate -> 2 H2O + H+ + Porphobilinogen  (cytosol)
   Genes: IIU_RS15505

3. Hydroxymethylbilane Synthase (HMBS), EC 2.5.1.61, 4.3.1.8
   H2O + 4 Porphobilinogen -> Hydroxymethylbilane + 4 Ammonium  (cytosol)
   Genes: IIU_RS15515

4. Uroporphyrinogen-Iii Synthase (UPP3S), EC 4.2.1.75
   Hydroxymethylbilane -> H2O + Uroporphyrinogen III  (cytosol)
   Genes: (IIU_RS08105 or WP_016110748.1 or IIU_RS15510) or (WP_000598123.1 or IIU_RS08885)

5. Uroporphyrinogen Decarboxylase (Uroporphyrinogen Iii) (UPPDC1), EC 4.1.1.37
   4 H+ + Uroporphyrinogen III -> 4 CO2 + Coproporphyrinogen III  (cytosol)
   Genes: IIU_RS02230

6. Coproporphyrinogen Oxidase (O2 Required) (CPPPGO), EC 1.3.3.3
   Coproporphyrinogen III + 2 H+ + O2 -> 2 CO2 + 2 H2O + Protoporphyrinogen IX  (cytosol)
   Genes: IIU_RS30380

7. protoporphyrin hydrolase (PPPH), EC 1.3.3.4
   3 O2 + 2 Protoporphyrinogen IX -> 6 H2O + 2 Protoporphyrin  (cytosol)
   Genes: IIU_RS09190 or IIU_RS02240

8. Ferrochelatase, Cytosol (FCLTc)
   Fe2+ + Protoporphyrin -> 2 H+ + Protoheme  (cytosol)
   Genes: IIU_RS02235 or IIU_RS02870

9. Heme O synthase (HEMEOS), EC 2.5.1.-
   Farnesyl diphosphate + H2O + Protoheme -> Heme O + Diphosphate  (cytosol)
   Genes: IIU_RS23340

10. uroporphyrinogen decarboxylase (uroporphyrinogen I) (UPPDC2b), EC 4.1.1.37
   UroporphyrinogenI + 4 H+ -> 4 CO2 + Coproporphyrinogen I  (cytosol)
   Genes: IIU_RS02230

Genes: IIU_RS30380, IIU_RS02235, IIU_RS02870, IIU_RS26570, IIU_RS15500, IIU_RS23340, IIU_RS15515, IIU_RS15505, IIU_RS09190, IIU_RS02240, IIU_RS08105, WP_016110748.1, IIU_RS15510, WP_000598123.1, IIU_RS08885, IIU_RS02230